Carbon fixation pathways in prokaryotes - Lactobacillus helveticus R0052
KEGG pathway lhr00720
Organism: Lactobacillus helveticus R0052 (Prokaryotes > Bacteria > Bacilli > Lactobacillus)
Genes are placed on KEGG's reference pathway by orthology. The organism may not use every step.
Class: Metabolism > Energy metabolism

Carbon fixation is an important pathway for autotrophs living in various environments. Plants and cyanobacteria fix CO2 as organic compounds using solar energy mainly by the reductive pentose phosphate cycle (also called Calvin cycle, Calvin-Benson cycle, or Calvin-Benson-Bassham cycle). There are, at least, five additional carbon fixation pathways known to exist in autotrophic bacteria and archaea, which differ in reducing compounds, energy source, and oxygen sensitivity of enzymes. (i) The reductive citric acid cycle (Arnon-Buchanan cycle) is found in microaerophiles and anaerobes, such as green sulfur bacteria. In one complete turn of this cycle, four molecules of CO2 are fixed by the enzymes that are sensitive to oxygen, resulting in the production of one molecule of oxaloacetate, which is itself an intermediate of the cycle. (ii) The reductive acetyl-CoA pathway (Wood-Ljungdahl pathway) is found in strictly anaerobic bacteria and archaea (Proteobacteria, Planctomycetes, Spirochaetes, and Euryarchaeota), some of which are methane-forming. A bifunctional enzyme, carbon monoxide dehydrogenase/acetyl-CoA synthase, catalyzes the reactions from CO2 to CO and from CO2 to a methyl group, and then to generate acetyl-CoA. (iii) The 3-hydroxypropionate bicycle is found in some green non-sulphur bacteria of the family Chloroflexaceae. In one complete turn of this bicycle, three molecules of bicarbonate are converted into one molecule of pyruvate. In addition, this bicycle provides the secondary benefit of useful intermediates for biosynthesis: acetyl-CoA, glyoxylate, and succinyl-CoA. (iv) The hydroxypropionate-hydroxybutyrate cycle is found in aerobic Crenarchaeota, Acidianus, Metallosphaera, and Sulfolobales. Some of the intermediates and the carboxylation reactions are the same as in the 3-hydroxypropionate bicycle. One complete turn of this cycle generates two molecules of acetyl-CoA, one of which is reutilized in the the cycle and the other is removed for cell material biosynthesis. (v) The dicarboxylate-hydroxybutyrate cycle was named after its intermediates: succinate (a kind of dicarboxylate) and hydroxybutyrate. This cycle has been found only in Ignicoccus hospitals, a strictly anaerobic hyperthermophilic archaea. Recent genome study suggests that this cycle may exist in Desulfurococcales (to which Ignicoccus belongs) and Thermoproteales (a taxon close to the origin of archaea). The first half of the cycle, from acetyl-CoA to succinate-CoA, corresponds to the reductive citric acid cycle and the latter half of the cycle, from succinate-CoA to two molecules of acetyl-CoA, corresponds to the hydroxypropionate-hydroxybutyrate cycle.

Phosphate acetyltransferase-acetate kinase pathway, acetyl-CoA => acetate (module M00579, complete in this genome):
Step 1: Acetyl-CoA <=> Acetyl phosphate. Acetyl-CoA + Orthophosphate <=> CoA + Acetyl phosphate (R00230, EC 2.3.1.8). Catalysed by phosphate acetyltransferase: eutD (R0052_08170).
Step 2: Acetyl phosphate <=> Acetate. ATP + Acetate <=> ADP + Acetyl phosphate (R00315, EC 2.7.2.1). Catalysed by acetate kinase: R0052_09410, R0052_05945, R0052_08020, R0052_11310.

Further reactions:
Acetyl-CoA => Malonyl-CoA. ATP + Acetyl-CoA + HCO3- <=> ADP + Orthophosphate + Malonyl-CoA (R00742, EC 6.4.1.2). Catalysed by acetyl-CoA carboxylase, biotin carboxylase subunit: R0052_10995; acetyl-CoA carboxylase carboxyl transferase subunit alpha: R0052_10985; acetyl-CoA carboxylase carboxyl transferase subunit beta: R0052_10990; acetyl-CoA carboxylase biotin carboxyl carrier protein: R0052_11005.
Fumarate <=> (S)-Malate. (S)-Malate <=> Fumarate + H2O (R01082, EC 4.2.1.2). Catalysed by fumarate hydratase, class II: fumC (R0052_07135).
Acetoacetyl-CoA => Acetyl-CoA. 2 Acetyl-CoA <=> CoA + Acetoacetyl-CoA (R00238, EC 2.3.1.9). Catalysed by acetyl-CoA C-acetyltransferase: R0052_08660.
Phosphoenolpyruvate => Oxaloacetate. Orthophosphate + Oxaloacetate <=> H2O + Phosphoenolpyruvate + CO2 (R00345, EC 4.1.1.31). Catalysed by phosphoenolpyruvate carboxylase: R0052_05745.
Formate + Tetrahydrofolate => 10-Formyltetrahydrofolate. Tetrahydrofolate + Formate + ATP <=> ADP + Orthophosphate + 10-Formyltetrahydrofolate (R00943, EC 6.3.4.3). Catalysed by formate--tetrahydrofolate ligase: R0052_05260, R0052_03235.
10-Formyltetrahydrofolate => 5,10-Methenyltetrahydrofolate. 5,10-Methenyltetrahydrofolate + H2O <=> 10-Formyltetrahydrofolate + H+ (R01655, EC 3.5.4.9). Catalysed by methylenetetrahydrofolate dehydrogenase (NADP+) / methenyltetrahydrofolate cyclohydrolase: R0052_04415.
5,10-Methenyltetrahydrofolate => 5,10-Methylenetetrahydrofolate. 5,10-Methylenetetrahydrofolate + NADP+ <=> 5,10-Methenyltetrahydrofolate + NADPH (R01220, EC 1.5.1.5). Catalysed by methylenetetrahydrofolate dehydrogenase (NADP+) / methenyltetrahydrofolate cyclohydrolase: R0052_04415.
5,10-Methylenetetrahydrofolate => 5-Methyltetrahydrofolate. 5-Methyltetrahydrofolate + NAD+ <=> 5,10-Methylenetetrahydrofolate + NADH + H+ (R07168, EC 1.5.1.54). Catalysed by methylenetetrahydrofolate reductase (NADH): R0052_10935.

Modules complete in this genome:
Phosphate acetyltransferase-acetate kinase pathway, acetyl-CoA => acetate (M00579)
